One subsystem of NP_bin_17_pep (JianfengLiu1/Biohydrogen_GEMs_iMeta), a genome-scale metabolic model of an organism or community that the file does not name: 4 reactions and 3 genes.
The model file names no subsystems; reactions are grouped by the subsystem or pathway that their identifiers have in BiGG, VMH, KEGG or MetaCyc, so a group may be only a fragment of its pathway.

- CTP + D-Fructose 6-phosphate → CDP + D-Fructose 1,6-bisphosphate + H+ in the cytosol. CD6P, encoded by NP_bin_17_GM000644 or NP_bin_17_GM001494.
- D-Fructose 1-phosphate ⇌ Dihydroxyacetone phosphate + D-Glyceraldehyde in the cytosol. D Fructose 1 phosphate D glyceraldehyde 3 phosphate lyase (EC 4.1.2.13), encoded by NP_bin_17_GM001704. Rhea 30851, 30852; KEGG R02568; MetaNetX MNXR99460.
- D-Fructose 6-phosphate + ITP → D-Fructose 1,6-bisphosphate + H+ + IDP in the cytosol. ID6P, encoded by NP_bin_17_GM000644 or NP_bin_17_GM001494.
- D-Fructose 6-phosphate + UTP → D-Fructose 1,6-bisphosphate + H+ + UDP in the cytosol. UTP:D-fructose-6-phosphate 1-phosphotransferase EC:2.7.1.11, encoded by NP_bin_17_GM000644 or NP_bin_17_GM001494. MetaNetX MNXR105312.

Subsystem: Fructose and mannose metabolism